Organism: Vibrio cholerae
Category: Metabolite Pathway / Metabolic
Propagated by homology from SMP0001885

Summary
Phospholipids are membrane components in E. coli. The major phospholipids of E. coli are phosphatidylethanolamine, phosphatidylglycerol, and cardiolipin. All phospholipids contain sn-glycerol-3-phosphate esterified with fatty acids at the sn-1 and sn-2 positions. The reaction starts from a glycerone phosphate (dihydroxyacetone phosphate) produced in glycolysis. The glycerone phosphate is transformed into an sn-glycerol 3-phosphate (glycerol 3 phosphate) by NADPH-driven glycerol-3-phosphate dehydrogenase. sn-Glycerol 3-phosphate is transformed to a 1-acyl-sn-glycerol 3-phosphate (lysophosphatidic acid). This can be achieved by an sn-glycerol-3-phosphate acyltransferase that interacts either with a long-chain acyl-CoA or with an acyl-[acp]. The 1-acyl-sn-glycerol 3-phosphate is transformed into a 1,2-diacyl-sn-glycerol 3-phosphate (phosphatidic acid) through a 1-acylglycerol-3-phosphate O-acyltransferase. This compound is then converted into a CPD-diacylglycerol through a CTP phosphatidate cytididyltransferase. CPD-diacylglycerol can be transformed either into an L-1-phosphatidylserine or an L-1-phosphatidylglycerol-phosphate through a phosphatidylserine synthase or a phosphatidylglycerophosphate synthase, respectively. The L-1-phosphatidylserine transforms into L-1-phosphatidylethanolamine through a phosphatidylserine decarboxylase. On the other hand, L-1-phosphatidylglycerol-phosphate gets transformed into an L-1-phosphatidyl-glycerol through a phosphatidylglycerophosphatase. These 2 products combine to produce a cardiolipin and an ethanolamine. The L-1 phosphatidyl-glycerol can also interact with cardiolipin synthase resulting in a glycerol and a cardiolipin.

Reactions among these elements
1. acyl-[acp]  + Glycerol 3-phosphate => a holo-[acyl-carrier protein] + LysoPA(14:0/0:0); catalysed by glycerol-3-phosphate acyltransferase
2. CDP-DG(14:0/16:1(9Z)) + Glycerol 3-phosphate => PGP(14:0/16:1(9Z)) + Hydrogen Ion + Cytidine monophosphate; catalysed by CDP-diacylglycerol--glycerol-3-phosphate 3-phosphatidyltransferase
3. PA(14:0/16:0) + Hydrogen Ion + Cytidine triphosphate => Pyrophosphate + CDP-DG(14:0/16:0); catalysed by Phosphatidate cytidylyltransferase
4. Tetradecanoyl-CoA  + Glycerol 3-phosphate => Coenzyme A + LysoPA(14:0/0:0); catalysed by Glycerol-3-phosphate acyltransferase, glycerol-3-phosphate acyltransferase

Proteins
Glycerol-3-phosphate dehydrogenase [NAD(P)+]; Glycerol-3-phosphate acyltransferase; 1-acyl-sn-glycerol-3-phosphate acyltransferase; Phosphatidate cytidylyltransferase; CDP-diacylglycerol--serine O-phosphatidyltransferase; Phosphatidylserine decarboxylase proenzyme; CDP-diacylglycerol--glycerol-3-phosphate 3-phosphatidyltransferase; Phosphatidylglycerophosphatase A; Cardiolipin synthase A; Pyruvate dehydrogenase

Genes in the diagram
gpsA, plsB, F0H40_11970, FXE67_12295, pssA, psd, pgsA, FXE67_08510, pgpA, KIN13_23170, cls

Metabolites
acyl-[acp] ; a holo-[acyl-carrier protein]; Carbon dioxide; CDP-DG(14:0/16:0); CDP-DG(14:0/16:1(9Z)); CL(14:0/16:0/14:0/16:1(9Z)); Coenzyme A; Cytidine monophosphate; Cytidine triphosphate; Dihydroxyacetone phosphate; diphosphate; Ethanolamine; Glycerol; Glycerol 3-phosphate; Hydrogen Ion; L-Serine; LysoPA(14:0/0:0); NADP; NADPH; PA(14:0/16:0); PE(14:0/16:0); PG(14:0/16:0); PG(14:0/16:1(9Z)); PGP(14:0/16:1(9Z)); Phosphate; Protein; PS(14:0/16:0); Pyrophosphate; Tetradecanoyl-CoA ; Water

Pathway: Phospholipid Biosynthesis CL(14:0/16:0/14:0/16:1(9Z)) (SMP0595674)